Carbon fixation in photosynthetic organisms - Paracoccus sp. AK26
KEGG pathway paak00710
Organism: Paracoccus sp. AK26 (Prokaryotes > Bacteria > Alphaproteobacteria > Paracoccus)
Derived from the reference map by orthology, which does not show that the pathway is active here.
Class: Metabolism > Energy metabolism

[CAM (Crassulacean acid metabolism), light (module M00169, complete in this genome)]
1) (S)-Malate <=> Pyruvate + CO2. (S)-Malate + NADP+ <=> Pyruvate + CO2 + NADPH + H+ (R00216, EC 1.1.1.40). Catalysed by malate dehydrogenase (oxaloacetate-decarboxylating)(NADP+): FIU66_00675, FIU66_07865.
2) Pyruvate => Phosphoenolpyruvate. ATP + Pyruvate + Orthophosphate <=> AMP + Phosphoenolpyruvate + Diphosphate (R00206, EC 2.7.9.1). Catalysed by pyruvate, orthophosphate dikinase: FIU66_10125.

[Reductive pentose phosphate cycle (Calvin cycle) (module M00165, partly present)]
1) CO2 + D-Ribulose 1,5-bisphosphate => 3-Phospho-D-glycerate. Reaction R00024. No gene is listed for this step.
2) 3-Phospho-D-glycerate => 3-Phospho-D-glyceroyl phosphate. ATP + 3-Phospho-D-glycerate <=> ADP + 3-Phospho-D-glyceroyl phosphate (R01512, EC 2.7.2.3). Catalysed by phosphoglycerate kinase: FIU66_10110.
3) 3-Phospho-D-glyceroyl phosphate => D-Glyceraldehyde 3-phosphate. D-Glyceraldehyde 3-phosphate + Orthophosphate + NAD+ <=> 3-Phospho-D-glyceroyl phosphate + NADH + H+ (R01061, EC 1.2.1.12, 1.2.1.59). Catalysed by glyceraldehyde 3-phosphate dehydrogenase (phosphorylating): gap (FIU66_08510); glyceraldehyde-3-phosphate dehydrogenase (NAD(P)+) (phosphorylating): FIU66_15295. Alternatively: D-Glyceraldehyde 3-phosphate + Orthophosphate + NADP+ <=> 3-Phospho-D-glyceroyl phosphate + NADPH + H+ (R01063, EC 1.2.1.59). Catalysed by glyceraldehyde-3-phosphate dehydrogenase (NAD(P)+) (phosphorylating): FIU66_15295.
4) D-Glyceraldehyde 3-phosphate <=> Glycerone phosphate (R01015, EC 5.3.1.1). Catalysed by triosephosphate isomerase (TIM): FIU66_09855.
5) D-Glyceraldehyde 3-phosphate + Glycerone phosphate => D-Fructose 1,6-bisphosphate. D-Fructose 1,6-bisphosphate <=> Glycerone phosphate + D-Glyceraldehyde 3-phosphate (R01068, EC 4.1.2.13). Catalysed by fructose-bisphosphate aldolase, class II: FIU66_08985.
6) D-Fructose 1,6-bisphosphate => D-Fructose 6-phosphate. D-Fructose 1,6-bisphosphate + H2O <=> D-Fructose 6-phosphate + Orthophosphate (R00762, EC 3.1.3.11). Catalysed by fructose-1,6-bisphosphatase I: FIU66_08990; fructose-1,6-bisphosphatase II / sedoheptulose-1,7-bisphosphatase: glpX (FIU66_12420).
7) D-Fructose 6-phosphate + D-Glyceraldehyde 3-phosphate <=> D-Erythrose 4-phosphate + D-Xylulose 5-phosphate (R01067, EC 2.2.1.1). Catalysed by transketolase: tkt (FIU66_09010).
8) D-Erythrose 4-phosphate + Glycerone phosphate => Sedoheptulose 1,7-bisphosphate. Sedoheptulose 1,7-bisphosphate <=> Glycerone phosphate + D-Erythrose 4-phosphate (R01829, EC 4.1.2.13). Catalysed by fructose-bisphosphate aldolase, class II: FIU66_08985.
9) From the product of step 7: D-Erythrose 4-phosphate + D-Fructose 6-phosphate => Sedoheptulose 7-phosphate + D-Glyceraldehyde 3-phosphate. Sedoheptulose 7-phosphate + D-Glyceraldehyde 3-phosphate <=> D-Erythrose 4-phosphate + D-Fructose 6-phosphate (R08575, EC 2.2.1.2). Catalysed by transaldolase: fsa (FIU66_01390).
10) From the product of step 8: Sedoheptulose 1,7-bisphosphate => Sedoheptulose 7-phosphate. Sedoheptulose 1,7-bisphosphate + H2O <=> Sedoheptulose 7-phosphate + Orthophosphate (R01845, EC 3.1.3.11, 3.1.3.37). Catalysed by fructose-1,6-bisphosphatase II / sedoheptulose-1,7-bisphosphatase: glpX.
11) Sedoheptulose 7-phosphate + D-Glyceraldehyde 3-phosphate <=> D-Ribose 5-phosphate + D-Xylulose 5-phosphate (R01641, EC 2.2.1.1). Catalysed by transketolase: tkt.
12) D-Ribose 5-phosphate <=> D-Ribulose 5-phosphate (R01056, EC 5.3.1.6). Catalysed by ribose 5-phosphate isomerase A: rpiA (FIU66_09810).
13) From the product of step 11: D-Xylulose 5-phosphate => D-Ribulose 5-phosphate. D-Ribulose 5-phosphate <=> D-Xylulose 5-phosphate (R01529, EC 5.1.3.1). Catalysed by ribulose-phosphate 3-epimerase: FIU66_13380.
14) D-Ribulose 5-phosphate => D-Ribulose 1,5-bisphosphate. Reaction R01523. No gene is listed for this step.

[Further reactions]
  Oxaloacetate => (S)-Malate. (S)-Malate + NAD+ <=> Oxaloacetate + NADH + H+ (R00342, EC 1.1.1.37). Catalysed by malate dehydrogenase: mdh (FIU66_10040).
  Oxaloacetate => Phosphoenolpyruvate. ATP + Oxaloacetate <=> ADP + Phosphoenolpyruvate + CO2 (R00341, EC 4.1.1.49). Catalysed by phosphoenolpyruvate carboxykinase (ATP): FIU66_11200.

[Modules complete in this genome]
  CAM (Crassulacean acid metabolism), light (M00169)
